One subsystem of TRUNC_070 (petemeng/metagenomics-best-practices), a genome-scale metabolic model of an organism or community that the file does not name: 20 reactions and 1 gene.

reaction | equation | compartment | EC | gene rule | PMID
Adenosine aminohydrolase | H+ + H2O + Adenosine => NH3 + Inosine | cytosol | 3.5.4.4 | TRUNC_070__k141_45374_24 | -
inosine:phosphate alpha-D-ribosyltransferase | Phosphate + Inosine <=> Ribose 1-phosphate + HYXN | cytosol | 2.4.2.1 | TRUNC_070__k141_45374_24 | -
IMP:diphosphate phospho-D-ribosyltransferase | PRPP + HYXN => H+ + PPi + IMP | cytosol | 2.4.2.8 | - | -
Deoxyinosine:orthophosphate ribosyltransferase | Phosphate + Deoxyinosine <=> HYXN + deoxyribose-1-phosphate | cytosol | 2.4.2.1 | TRUNC_070__k141_45374_24 | -
Deoxyguanosine:orthophosphate ribosyltransferase | Phosphate + Deoxyguanosine <=> Guanine + deoxyribose-1-phosphate | cytosol | 2.4.2.1 | TRUNC_070__k141_45374_24 | -
GMP:diphosphate 5-phospho-alpha-D-ribosyltransferase | PRPP + Guanine => H+ + PPi + GMP | cytosol | 2.4.2.8 | - | -
guanosine:phosphate alpha-D-ribosyltransferase | Phosphate + Guanosine <=> Ribose 1-phosphate + Guanine | cytosol | 2.4.2.1 | TRUNC_070__k141_45374_24 | -
Adenosine:phosphate alpha-D-ribosyltransferase | Phosphate + Adenosine <=> Adenine + Ribose 1-phosphate | cytosol | 2.4.2.1 | TRUNC_070__k141_45374_24 | -
AMP:diphosphate phospho-D-ribosyltransferase | PRPP + Adenine => H+ + AMP + PPi | cytosol | 2.4.2.8 | - | -
Deoxyadenosine:orthophosphate ribosyltransferase | Phosphate + Deoxyadenosine <=> Adenine + deoxyribose-1-phosphate | cytosol | 2.4.2.1 | TRUNC_070__k141_45374_24 | -
deoxyuridine:orthophosphate 2-deoxy-D-ribosyltransferase | Phosphate + Deoxyuridine <=> Uracil + deoxyribose-1-phosphate | cytosol | 2.4.2.1 | TRUNC_070__k141_45374_24 | -
purine-nucleoside:phosphate ribosyltransferase | Phosphate + Nebularine <=> Ribose 1-phosphate + Purine | cytosol | 2.4.2.1 | TRUNC_070__k141_45374_24 | -
N-Ribosylnicotinamide:orthophosphate ribosyltransferase | Phosphate + N-Ribosylnicotinamide => H+ + Ribose 1-phosphate + Nicotinamide | cytosol | 2.4.2.1 | TRUNC_070__k141_45374_24 | -
Nicotinate D-ribonucleoside:orthophosphate ribosyltransferase | Phosphate + Nicotinate D-ribonucleoside => H+ + Ribose 1-phosphate + Niacin | cytosol | 2.4.2.1 | TRUNC_070__k141_45374_24 | -
Xanthosine:orthophosphate ribosyltransferase | Phosphate + Xanthosine => Ribose 1-phosphate + XAN | cytosol | 2.4.2.1 | TRUNC_070__k141_45374_24 | -
XMP:pyrophosphate phosphoribosyltransferase | PRPP + XAN => H+ + PPi + XMP | cytosol | 2.4.2.8 | - | -
Deoxyadenosine aminohydrolase | H+ + H2O + Deoxyadenosine => NH3 + Deoxyinosine | cytosol | 3.5.4.4 | TRUNC_070__k141_45374_24 | -
6-thioinosine 5'-monophosphate:diphosphate phospho-D-ribosyltransferase | PRPP + Mercaptopurine <=> PPi + 6-Thioinosine 5'-monophosphate | cytosol | 2.4.2.8 | - | -
6-methylthiopurine 5'-monophosphate ribonucleotide:diphosphate phospho-D-ribosyltransferase | PRPP + 6-Methylmercaptopurine => PPi + 6-Methylthioinosine-5'-monophosphate | cytosol | 2.4.2.8 | - | -
6-thioguanosine monophosphate:diphosphate phospho-D-ribosyltransferase | PRPP + Thioguanine <=> PPi + 6-Thioguanosine monophosphate | cytosol | 2.4.2.8 | - | -

Subsystem: adenine and adenosine salvage III